Cardiolipin Biosynthesis CL(22:6(4Z,7Z,10Z,13Z,16Z,19Z)/16:1(9Z)/18:1(9Z)/18:0) (SMP0237166)

Organism: Homo sapiens
Category: Metabolite Pathway / Metabolic

Summary:
Cardiolipin (CL) is an important component of the inner mitochondrial membrane where it constitutes about 20% of the total lipid composition. It is essential for the optimal function of numerous enzymes that are involved in mitochondrial energy metabolism (Wikipedia). Cardiolipin biosynthesis occurs mainly in the mitochondria, but there also exists an alternative synthesis route for CDP-diacylglycerol that takes place in the endoplasmic reticulum. This second route may supplement this pathway. All membrane-localized enzymes are coloured dark green in the image. First, dihydroxyacetone phosphate (or glycerone phosphate) from glycolysis is used by the cytosolic enzyme glycerol-3-phosphate dehydrogenase [NAD(+)] to synthesize sn-glycerol 3-phosphate. Second, the mitochondrial outer membrane enzyme glycerol-3-phosphate acyltransferase esterifies an acyl-group to the sn-1 position of sn-glycerol 3-phosphate to form 1-acyl-sn-glycerol 3-phosphate (lysophosphatidic acid or LPA). Third, the enzyme 1-acyl-sn-glycerol-3-phosphate acyltransferase converts LPA into phosphatidic acid (PA or 1,2-diacyl-sn-glycerol 3-phosphate) by esterifying an acyl-group to the sn-2 position of the glycerol backbone. PA is then transferred to the inner mitochondrial membrane to continue cardiolipin synthesis. Fourth, magnesium-dependent phosphatidate cytidylyltransferase catalyzes the conversion of PA into CDP-diacylglycerol. Fifth, CDP-diacylglycerol--glycerol-3-phosphate 3-phosphatidyltransferase synthesizes phosphatidylglycerophosphate (PGP). Sixth, phosphatidylglycerophosphatase and protein-tyrosine phosphatase dephosphorylates PGP to form phosphatidylglycerol (PG). Last, cardiolipin synthase catalyzes the synthesis of cardiolipin by transferring a phosphatidyl group from a second CDP-diacylglycerol to PG. It requires a divalent metal cation cofactor.

Reactions among these elements:
1. Dihydroxyacetone phosphate + NADH => Glycerol 3-phosphate + NAD; enzyme: Glycerol-3-phosphate dehydrogenase [NAD(+)], cytoplasmic (GPD1)
2. Docosahexaenoyl-CoA + Glycerol 3-phosphate => Coenzyme A + LysoPA(22:6(4Z,7Z,10Z,13Z,16Z,19Z)/0:0); enzyme: Glycerol-3-phosphate acyltransferase (GPAM)
3. LysoPA(22:6(4Z,7Z,10Z,13Z,16Z,19Z)/0:0) + Palmitoleyl-CoA => PA(22:6(4Z,7Z,10Z,13Z,16Z,19Z)/16:1(9Z)) + Coenzyme A; enzyme: 1-Acyl-sn-glycerol-3-phosphate acyltransferase epsilon (AGPAT5)
4. Cytidine triphosphate + PA(22:6(4Z,7Z,10Z,13Z,16Z,19Z)/16:1(9Z)) => Pyrophosphate + CDP-DG(22:6(4Z,7Z,10Z,13Z,16Z,19Z)/16:1(9Z)); enzyme: Phosphatidate cytidylyltransferase 2 (CDS2)
5. CDP-DG(22:6(4Z,7Z,10Z,13Z,16Z,19Z)/16:1(9Z)) + Glycerol 3-phosphate => PGP(22:6(4Z,7Z,10Z,13Z,16Z,19Z)/16:1(9Z)) + Cytidine monophosphate; enzyme: CDP-diacylglycerol--glycerol-3-phosphate 3-phosphatidyltransferase, mitochondrial (PGS1)

Proteins:
Glycerol-3-phosphate dehydrogenase [NAD(+)], cytoplasmic (GPD1, P21695); 1-Acyl-sn-glycerol-3-phosphate acyltransferase epsilon (AGPAT5, Q9NUQ2); Phosphatidate cytidylyltransferase 2 (CDS2, O95674); CDP-diacylglycerol--glycerol-3-phosphate 3-phosphatidyltransferase, mitochondrial (PGS1, Q32NB8); Phosphatidylglycerophosphatase and protein-tyrosine phosphatase 1 (PTPMT1, Q8WUK0); Cardiolipin synthase (CRLS1, Q9UJA2); Glycerol-3-phosphate acyltransferase

Genes in the diagram:
GPAM

Metabolites:
CDP-DG(18:1(9Z)/18:0); CDP-DG(22:6(4Z,7Z,10Z,13Z,16Z,19Z)/16:1(9Z)); Coenzyme A; Cytidine monophosphate; Cytidine triphosphate; Dihydroxyacetone phosphate; Docosahexaenoyl-CoA; Glycerol 3-phosphate; Hydrogen Ion; LysoPA(22:6(4Z,7Z,10Z,13Z,16Z,19Z)/0:0); NAD; NADH; PA(22:6(4Z,7Z,10Z,13Z,16Z,19Z)/16:1(9Z)); Palmitoleyl-CoA; PG(16:0/16:0); PGP(22:6(4Z,7Z,10Z,13Z,16Z,19Z)/16:1(9Z)); Phosphate; Pyrophosphate; Water

References:
PMID 16678169, PMID 21173190, PMID 22409430, PMID 16460752, PMID 24549054, PMID 7772607, PMID 14702039, PMID 17974005